SRR22360827_bin.14 (ParkinsonLab/Chicken_microbiome): Calvin-Benson-Bassham cycle
Organism: an organism or community that the file does not name
5 reactions and 2 genes.
The model file names no subsystems; reactions are grouped by the subsystem or pathway that their identifiers have in BiGG, VMH, KEGG or MetaCyc, so a group may be only a fragment of its pathway.

1. D-fructose-1,6-bisphosphate D-glyceraldehyde-3-phosphate-lyase (glycerone-phosphate-forming) (rxn00786_c0), EC 4.1.2.13, 4.1.2.7
   D-fructose-1,6-bisphosphate <=> Glycerone-phosphate + Glyceraldehyde3-phosphate  (cytosol)
   Genes: k141_48391_2118_2795
   KEGG R01068; MetaNetX MNXR99459

2. Sedoheptulose 1,7-bisphosphate D-glyceraldehyde-3-phosphate-lyase (rxn01334_c0), EC 4.1.2.13, 4.1.2.7
   Sedoheptulose 1,7-bisphosphate <=> Glycerone-phosphate + D-Erythrose4-phosphate  (cytosol)
   Genes: k141_48391_2118_2795
   KEGG R01829; MetaNetX MNXR99461

3. D-Fructose 1-phosphate D-glyceraldehyde-3-phosphate-lyase (rxn01870_c0), EC 4.1.2.13, 4.1.2.7
   D-fructose-1-phosphate <=> D-Glyceraldehyde + Glycerone-phosphate  (cytosol)
   Genes: k141_48391_2118_2795
   KEGG R02568; MetaNetX MNXR99460

4. beta-D-fructose-1,6-bisphosphate D-glyceraldehyde-3-phosphate-lyase (glycerone-phosphate-forming) (rxn15116_c0), EC 4.1.2.13, 4.1.2.7
   1,6-di-O-phosphonato-beta-D-fructofuranose <=> Glycerone-phosphate + Glyceraldehyde3-phosphate  (cytosol)
   Genes: k141_48391_2118_2795

5. ATP:3-phospho-D-glycerate 1-phosphotransferase (rxn01100_c0), EC 2.7.2.3
   ATP + 3-Phosphoglycerate <=> ADP + 1,3-Bisphospho-D-glycerate  (cytosol)
   Genes: k141_67755_1506_2678
   KEGG R01512; MetaNetX MNXR102538

Genes: k141_48391_2118_2795, k141_67755_1506_2678